One subsystem of Path2Models BMID000000140409, a genome-scale metabolic model of Shewanella oneidensis (strain MR-1): 2 reactions and 5 genes.
The model assigns no subsystems; reactions are grouped by the KEGG pathway of their KEGG reaction, so a group may be only a fragment of its pathway. Arrows are two-way because the pipeline did not curate directions.

1. L-Phenylalanine:2-oxoglutarate aminotransferase, EC 2.6.1.1, 2.6.1.24, 2.6.1.42, 2.6.1.5, 2.6.1.57, 2.6.1.58, 2.6.1.60, 2.6.1.7, 2.6.1.9
   2-oxoglutarate + L-phenylalanine ⇌ keto-phenylpyruvate + L-glutamate  (intracellular)
   Genes: SO_2350 or SO_2072 or SO_2406 or MetaCyc_GK2N_6774_MONOMER or MetaCyc_GK2N_6826_MONOMER
   KEGG R00694

2. L-phenylalanine:pyruvate aminotransferase, EC 2.6.1.58
   pyruvate + L-phenylalanine ⇌ keto-phenylpyruvate + L-alanine zwitterion  (intracellular)
   Genes: SO_2072 or SO_2350 or SO_2406
   KEGG R00692

Subsystem: Tropane, piperidine and pyridine alkaloid biosynthesis